Arginine and proline metabolism in an organism or community that the file does not name
Subsystem of bin16.mdl (vicru93/Community-scale-metabolic-modelling-in-AD), a genome-scale metabolic model of an organism or community that the file does not name. It holds 17 reactions and 25 genes.
The model file names no subsystems; reactions are grouped by the subsystem or pathway that their identifiers have in BiGG, VMH, KEGG or MetaCyc, so a group may be only a fragment of its pathway.

reaction | equation | compartment | EC | gene rule | PMID
ATP:L-glutamate 5-phosphotransferase | ATP + L-Glutamate -> ADP + L-Glutamyl 5-phosphate | cytosol | 2.7.2.11 | bin16_IDBA_re-assembly_contigs.fa_assembly.RAST.CDS.125 | -
L-glutamate-5-semialdehyde:NADP+ 5-oxidoreductase (phosphorylating) | NADPH + H+ + L-Glutamyl 5-phosphate -> NADP + Phosphate + L-Glutamate5-semialdehyde | cytosol | 1.2.1.41 | bin16_IDBA_re-assembly_contigs.fa_assembly.RAST.CDS.124 and bin16_IDBA_re-assembly_contigs.fa_assembly.RAST.CDS.124_mRNA | -
L-glutamate 5-semialdehyde dehydratase (spontaneous) | L-Glutamate5-semialdehyde -> H2O + H+ + 1-Pyrroline-5-carboxylate | cytosol | - | - | -
L-Proline:NADP+ 5-oxidoreductase | NADP + L-Proline <-> NADPH + 2 H+ + 1-Pyrroline-5-carboxylate | cytosol | 1.5.1.2 | bin16_IDBA_re-assembly_contigs.fa_assembly.RAST.CDS.126_mRNA and bin16_IDBA_re-assembly_contigs.fa_assembly.RAST.CDS.126 | -
L-Proline:NAD+ 5-oxidoreductase | NAD + L-Proline <-> NADH + 2 H+ + 1-Pyrroline-5-carboxylate | cytosol | 1.5.1.2 | bin16_IDBA_re-assembly_contigs.fa_assembly.RAST.CDS.126_mRNA and bin16_IDBA_re-assembly_contigs.fa_assembly.RAST.CDS.126 | -
L-Ornithine:2-oxo-acid aminotransferase | L-Glutamate + L-Glutamate5-semialdehyde -> 2-Oxoglutarate + Ornithine | cytosol | 2.6.1.13 | - | -
Carbamoyl-phosphate:L-ornithine carbamoyltransferase | Ornithine + Carbamoylphosphate -> Phosphate + H+ + Citrulline | cytosol | 2.1.3.3 | bin16_IDBA_re-assembly_contigs.fa_assembly.RAST.CDS.1228 and bin16_IDBA_re-assembly_contigs.fa_assembly.RAST.CDS.1228_mRNA | -
carbamoyl-phosphate:N2-succinyl-L-ornithine carbamoyltransferase | H+ + Carbamoylphosphate + N2-Succinyl-L-ornithine -> Phosphate + N-Succinyl-L-citrulline | cytosol | 2.1.3.11 | bin16_IDBA_re-assembly_contigs.fa_assembly.RAST.CDS.123_mRNA and bin16_IDBA_re-assembly_contigs.fa_assembly.RAST.CDS.123 | -
L-arginine carboxy-lyase (agmatine-forming) | L-Arginine + H+ -> CO2 + Agmatine | cytosol | 4.1.1.19 | bin16_IDBA_re-assembly_contigs.fa_assembly.RAST.CDS.489_mRNA and bin16_IDBA_re-assembly_contigs.fa_assembly.RAST.CDS.489 | -
Agmatine iminohydrolase | H2O + Agmatine -> NH3 + N-Carbamoylputrescine | cytosol | 3.5.3.12 | bin16_IDBA_re-assembly_contigs.fa_assembly.RAST.CDS.1713 and bin16_IDBA_re-assembly_contigs.fa_assembly.RAST.CDS.1713_mRNA | -
N-Carbamoylputrescine amidohydrolase | H2O + 2 H+ + N-Carbamoylputrescine -> CO2 + NH3 + Putrescine | cytosol | 3.5.1.53 | bin16_IDBA_re-assembly_contigs.fa_assembly.RAST.CDS.1714_mRNA and bin16_IDBA_re-assembly_contigs.fa_assembly.RAST.CDS.1714 | -
carboxyspermidine:NADP+ oxidoreductase | NADPH + H+ + Putrescine + L-Aspartate4-semialdehyde <-> H2O + NADP + (2S)-2-amino-5-[(3-aminopropyl)amino]pentanoate | cytosol | 1.5.1.-, 1.5.1.43 | bin16_IDBA_re-assembly_contigs.fa_assembly.RAST.CDS.1925_mRNA and bin16_IDBA_re-assembly_contigs.fa_assembly.RAST.CDS.1925 and bin16_IDBA_re-assembly_contigs.fa_assembly.RAST.CDS.2144_mRNA and bin16_IDBA_re-assembly_contigs.fa_assembly.RAST.CDS.2144 | -
carboxyspermidine carboxy-lyase (spermidine-forming) | H+ + (2S)-2-amino-5-[(3-aminopropyl)amino]pentanoate -> CO2 + Spermidine | cytosol | 4.1.1.-, 4.1.1.96 | bin16_IDBA_re-assembly_contigs.fa_assembly.RAST.CDS.700_mRNA and bin16_IDBA_re-assembly_contigs.fa_assembly.RAST.CDS.700 | -
4-Aminobutyraldehyde:NAD+ oxidoreductase | H2O + NADP + 4-Aminobutanal -> NADPH + 2 H+ + GABA | cytosol | 1.2.1.3 | bin16_IDBA_re-assembly_contigs.fa_assembly.RAST.CDS.734 and bin16_IDBA_re-assembly_contigs.fa_assembly.RAST.CDS.734_mRNA | -
4-aminobutanal:NAD+ 1-oxidoreductase | H2O + NAD + 4-Aminobutanal -> NADH + 2 H+ + GABA | cytosol | 1.2.1.-, 1.2.1.19, 1.2.1.3 | bin16_IDBA_re-assembly_contigs.fa_assembly.RAST.CDS.734 and bin16_IDBA_re-assembly_contigs.fa_assembly.RAST.CDS.734_mRNA | -
N-acetyl-L-glutamate-5-semialdehyde:NADP+ 5-oxidoreductase (phosphrylating) | NADPH + H+ + n-acetylglutamyl-phosphate -> NADP + Phosphate + 2-Acetamido-5-oxopentanoate | cytosol | 1.2.1.38 | bin16_IDBA_re-assembly_contigs.fa_assembly.RAST.CDS.129_mRNA and bin16_IDBA_re-assembly_contigs.fa_assembly.RAST.CDS.129 | -
rxn05129 | Phosphocreatine -> Phosphate + Creatinine | cytosol | - | - | -